Path2Models BMID000000142171: Tryptophan metabolism
Organism: Leuconostoc gelidum (strain JB7)
1 reaction and 1 gene.
The model assigns no subsystems; reactions are grouped by the KEGG pathway of their KEGG reaction, so a group may be only a fragment of its pathway. Arrows are two-way because the pipeline did not curate directions.

- CoA + acetoacetyl-CoA(4-) <-> 2 acetyl-CoA(4-) in the intracellular. Acetyl-CoA:acetyl-CoA C-acetyltransferase (EC 2.3.1.16, 2.3.1.9), encoded by C269_RS01025 [C269_01025].